One subsystem of blankName (saracardoso/Metabolic_Models), a genome-scale metabolic model of Homo sapiens: 169 reactions and 205 genes (part 2 of 2).

83. MAR01163, EC 4.2.1.17
   5-oxo-12(R)-hydroxy-eicosa-(2E,8E,10E,14Z)-tetraenoyl-CoA + H2O => 3(S),12(R)-dihydroxy-5-oxo-eicosa-(8E,10E,14Z)-trienoyl-CoA  (mitochondria)
   Genes: HADHA and EHHADH and ECHS1
   Evidence: PMID 7649996

84. MAR01165, EC 1.1.1.35, 1.1.1.211
   3(S),12(R)-dihydroxy-5-oxo-eicosa-(8E,10E,14Z)-trienoyl-CoA + NAD+ => 3,5-dioxo-12(R)-hydroxy-eicosa-(8E,10E,14Z)-trienoyl-CoA + H+ + NADH  (mitochondria)
   Genes: HSD17B10 and HADHA and HADH
   Evidence: PMID 7649996

85. MAR01167, EC 2.3.1.16, 1.1.1.211
   3,5-dioxo-12(R)-hydroxy-eicosa-(8E,10E,14Z)-trienoyl-CoA + CoA => 3-oxo-10(R)-hydroxy-octadeca-(6E,8E,12Z)-trienoyl-CoA + acetyl-CoA  (mitochondria)
   Genes: HADHA and HADHB and ACAA2
   Evidence: PMID 7649996

86. MAR01170, EC 3.1.2.2
   3-oxo-10(R)-hydroxy-octadeca-(6E,8E,12Z)-trienoyl-CoA + H2O => 3-oxo-10(R)-hydroxy-octadeca-(6E,8E,12Z)-trienoate + CoA + H+  (mitochondria)
   Genes: ACOT7 or ACOT2 or BAAT or ACOT4 or ACOT1 or ACOT6
   Evidence: PMID 11673457

87. MAR01162, EC 1.3.3.6
   5-oxo-12(R)-hydroxy-eicosa-(8E,10E,14Z)-trienoyl-CoA + O2 => 5-oxo-12(R)-hydroxy-eicosa-(2E,8E,10E,14Z)-tetraenoyl-CoA + H2O2  (peroxisome)
   Genes: ACOX3 or ACOX1
   Evidence: PMID 7649996

88. MAR01164, EC 4.2.1.17
   5-oxo-12(R)-hydroxy-eicosa-(2E,8E,10E,14Z)-tetraenoyl-CoA + H2O => 3(S),12(R)-dihydroxy-5-oxo-eicosa-(8E,10E,14Z)-trienoyl-CoA  (peroxisome)
   Genes: HADHA and EHHADH and ECI1 and ECI2
   Evidence: PMID 7649996

89. MAR01166, EC 1.1.1.35, 1.1.1.211
   3(S),12(R)-dihydroxy-5-oxo-eicosa-(8E,10E,14Z)-trienoyl-CoA + NAD+ => 3,5-dioxo-12(R)-hydroxy-eicosa-(8E,10E,14Z)-trienoyl-CoA + H+ + NADH  (peroxisome)
   Genes: ACAA1 and EHHADH and HSD17B4
   Evidence: PMID 7649996

90. MAR01168, EC 2.3.1.16
   3,5-dioxo-12(R)-hydroxy-eicosa-(8E,10E,14Z)-trienoyl-CoA + CoA => 3-oxo-10(R)-hydroxy-octadeca-(6E,8E,12Z)-trienoyl-CoA + acetyl-CoA  (peroxisome)
   Genes: ACAA1 and MYO5B
   Evidence: PMID 7649996

91. MAR01171, EC 3.1.2.2
   3-oxo-10(R)-hydroxy-octadeca-(6E,8E,12Z)-trienoyl-CoA + H2O => 3-oxo-10(R)-hydroxy-octadeca-(6E,8E,12Z)-trienoate + CoA + H+  (peroxisome)
   Genes: ACOT7 or ACOT2 or BAAT or ACOT4 or ACOT1 or ACOT6
   Evidence: PMID 11673457

92. MAR01186
   5-oxo-(6E)-12-epi-LTB4 <=> 5-oxo-12-HETE  (cytosol)
   Evidence: PMID 1326548, 7929234

93. MAR01190, EC 1.1.1.184
   5-oxo-(6E)-12-epi-LTB4 + H+ + NADPH <=> 6-trans-12-epi-LTB4 + NADP+  (cytosol)
   Genes: DHRS4 or CBR1 or CBR3
   Evidence: PMID 9694844

94. MAR01191, EC 1.1.1.184
   5-oxo-(6E)-12-epi-LTB4 + H+ + NADPH <=> 6-trans-12-epi-LTB4 + NADP+  (mitochondria)
   Genes: DHRS4 or CBR1 or CBR3
   Evidence: PMID 9694844

95. MAR01192, EC 1.1.1.184
   5-oxo-(6E)-12-epi-LTB4 + H+ + NADPH <=> 6-trans-12-epi-LTB4 + NADP+  (peroxisome)
   Genes: DHRS4 or CBR1 or CBR3
   Evidence: PMID 9694844

96. MAR01193, EC 1.14.14.1
   5-oxo-(6E)-12-epi-LTB4 + H+ + NADPH <=> 6,7-dihydro-5-oxo-12-epi-LTB4 + NADP+  (cytosol)
   Genes: CYP3A43 or CYP2D6 or CYP3A5 or CYP2C18 or CYP2E1 or CYP2J2 or CYP19A1 or CYP1B1 or CYP2C9 or CYP2C8 or CYP1A1 or CYP1A2 or CYP4B1 or CYP2U1 or CYP3A4 or CYP3A7 or CYP2C19 or CYP2S1 or CYP4F11 or CYP4Z1 or CYP4F12 or CYP4X1 or CYP4F8 or CYP2B6 or CYP2F1 or CYP2A13 or CYP2A7 or CYP2A6 or CYP3A7-CYP3A51P
   Evidence: PMID 9694844

97. MAR01197
   6,7-dihydro-12-epi-LTB4 + NADP+ <=> 6,7-dihydro-5-oxo-12-epi-LTB4 + H+ + NADPH  (cytosol)

98. MAR01200, EC 6.2.1.3
   5-oxo-12(S)-hydroxy-eicosa-(8E,10E,14Z)-trienoyl-CoA + AMP + PPi <=> 6,7-dihydro-5-oxo-12-epi-LTB4 + ATP + CoA  (cytosol)
   Genes: ACSL4 or ACSBG1 or ACSL3 or ACSBG2 or SLC27A2 or ACSL1 or ACSL6 or ACSL5 or MEIKIN
   Evidence: PMID 9784915

99. MAR01194, EC 1.14.14.1
   5-oxo-(6E)-12-epi-LTB4 + H+ + NADPH <=> 6,7-dihydro-5-oxo-12-epi-LTB4 + NADP+  (mitochondria)
   Genes: CYP3A43 or CYP2D6 or CYP3A5 or CYP2C18 or CYP2E1 or CYP2J2 or CYP19A1 or CYP1B1 or CYP2C9 or CYP2C8 or CYP1A1 or CYP1A2 or CYP4B1 or CYP2U1 or CYP3A4 or CYP3A7 or CYP2C19 or CYP2S1 or CYP4F11 or CYP4Z1 or CYP4F12 or CYP4X1 or CYP4F8 or CYP2B6 or CYP2F1 or CYP2A13 or CYP2A7 or CYP2A6 or CYP3A7-CYP3A51P
   Evidence: PMID 9694844

100. MAR01198
   6,7-dihydro-12-epi-LTB4 + NADP+ <=> 6,7-dihydro-5-oxo-12-epi-LTB4 + H+ + NADPH  (mitochondria)

101. MAR01201, EC 6.2.1.3
   5-oxo-12(S)-hydroxy-eicosa-(8E,10E,14Z)-trienoyl-CoA + AMP + PPi <=> 6,7-dihydro-5-oxo-12-epi-LTB4 + ATP + CoA  (mitochondria)
   Genes: ACSL4 or ACSBG1 or ACSL3 or ACSBG2 or SLC27A2 or ACSL1 or ACSL6 or ACSL5 or MEIKIN
   Evidence: PMID 9784915

102. MAR01195, EC 1.14.14.1
   5-oxo-(6E)-12-epi-LTB4 + H+ + NADPH <=> 6,7-dihydro-5-oxo-12-epi-LTB4 + NADP+  (endoplasmic reticulum)
   Genes: CYP3A43 or CYP2D6 or CYP3A5 or CYP2C18 or CYP2E1 or CYP2J2 or CYP19A1 or CYP1B1 or CYP2C9 or CYP2C8 or CYP1A1 or CYP1A2 or CYP4B1 or CYP2U1 or CYP3A4 or CYP3A7 or CYP2C19 or CYP2S1 or CYP4F11 or CYP4Z1 or CYP4F12 or CYP4X1 or CYP4F8 or CYP2B6 or CYP2F1 or CYP2A13 or CYP2A7 or CYP2A6 or CYP3A7-CYP3A51P
   Evidence: PMID 9694844

103. MAR01202, EC 6.2.1.3
   5-oxo-12(S)-hydroxy-eicosa-(8E,10E,14Z)-trienoyl-CoA + AMP + PPi <=> 6,7-dihydro-5-oxo-12-epi-LTB4 + ATP + CoA  (endoplasmic reticulum)
   Genes: ACSL4 or ACSBG1 or ACSL3 or ACSBG2 or SLC27A2 or ACSL1 or ACSL6 or ACSL5 or MEIKIN
   Evidence: PMID 9784915

104. MAR01196, EC 1.14.14.1
   5-oxo-(6E)-12-epi-LTB4 + H+ + NADPH <=> 6,7-dihydro-5-oxo-12-epi-LTB4 + NADP+  (peroxisome)
   Genes: CYP3A43 or CYP2D6 or CYP3A5 or CYP2C18 or CYP2E1 or CYP2J2 or CYP19A1 or CYP1B1 or CYP2C9 or CYP2C8 or CYP1A1 or CYP1A2 or CYP4B1 or CYP2U1 or CYP3A4 or CYP3A7 or CYP2C19 or CYP2S1 or CYP4F11 or CYP4Z1 or CYP4F12 or CYP4X1 or CYP4F8 or CYP2B6 or CYP2F1 or CYP2A13 or CYP2A7 or CYP2A6 or CYP3A7-CYP3A51P
   Evidence: PMID 9694844

105. MAR01199
   6,7-dihydro-12-epi-LTB4 + NADP+ <=> 6,7-dihydro-5-oxo-12-epi-LTB4 + H+ + NADPH  (peroxisome)

106. MAR01203, EC 6.2.1.3
   5-oxo-12(S)-hydroxy-eicosa-(8E,10E,14Z)-trienoyl-CoA + AMP + PPi <=> 6,7-dihydro-5-oxo-12-epi-LTB4 + ATP + CoA  (peroxisome)
   Genes: ACSL4 or ACSBG1 or ACSL3 or ACSBG2 or SLC27A2 or ACSL1 or ACSL6 or ACSL5 or MEIKIN
   Evidence: PMID 9784915

107. MAR01204, EC 1.3.3.6
   5-oxo-12(S)-hydroxy-eicosa-(8E,10E,14Z)-trienoyl-CoA + O2 => 5-oxo-12(S)-hydroxy-eicosa-(2E,8E,10E,14Z)-tetraenoyl-CoA + H2O2  (mitochondria)
   Genes: ACOX3 or ACOX1
   Evidence: PMID 7649996

108. MAR01206, EC 4.2.1.17
   5-oxo-12(S)-hydroxy-eicosa-(2E,8E,10E,14Z)-tetraenoyl-CoA + H2O => 3(S),12(S)-dihydroxy-5-oxo-eicosa-(8E,10E,14Z)-trienoyl-CoA  (mitochondria)
   Genes: HADHA and EHHADH and ECHS1
   Evidence: PMID 7649996

109. MAR01208, EC 1.1.1.35, 1.1.1.211
   3(S),12(S)-dihydroxy-5-oxo-eicosa-(8E,10E,14Z)-trienoyl-CoA + NAD+ => 3,5-dioxo-12(S)-hydroxy-eicosa-(8E,10E,14Z)-trienoyl-CoA + H+ + NADH  (mitochondria)
   Genes: HSD17B10 and HADHA and HADH
   Evidence: PMID 7649996

110. MAR01210, EC 2.3.1.16, 1.1.1.211
   3,5-dioxo-12(S)-hydroxy-eicosa-(8E,10E,14Z)-trienoyl-CoA + CoA => 3-oxo-10(S)-hydroxy-octadeca-(6E,8E,12Z)-trienoyl-CoA + acetyl-CoA  (mitochondria)
   Genes: HADHA and HADHB and ACAA2
   Evidence: PMID 7649996

111. MAR01212, EC 3.1.2.2
   3-oxo-10(S)-hydroxy-octadeca-(6E,8E,12Z)-trienoyl-CoA + H2O => 3-oxo-10(S)-hydroxy-octadeca-(6E,8E,12Z)-trienoate + CoA + H+  (mitochondria)
   Genes: ACOT7 or ACOT2 or BAAT or ACOT4 or ACOT1 or ACOT6
   Evidence: PMID 11673457

112. MAR01205, EC 1.3.3.6
   5-oxo-12(S)-hydroxy-eicosa-(8E,10E,14Z)-trienoyl-CoA + O2 => 5-oxo-12(S)-hydroxy-eicosa-(2E,8E,10E,14Z)-tetraenoyl-CoA + H2O2  (peroxisome)
   Genes: ACOX3 or ACOX1
   Evidence: PMID 7649996

113. MAR01207, EC 4.2.1.17
   5-oxo-12(S)-hydroxy-eicosa-(2E,8E,10E,14Z)-tetraenoyl-CoA + H2O => 3(S),12(S)-dihydroxy-5-oxo-eicosa-(8E,10E,14Z)-trienoyl-CoA  (peroxisome)
   Genes: HADHA and EHHADH and ECI1 and ECI2
   Evidence: PMID 7649996

114. MAR01209, EC 1.1.1.35, 1.1.1.211
   3(S),12(S)-dihydroxy-5-oxo-eicosa-(8E,10E,14Z)-trienoyl-CoA + NAD+ => 3,5-dioxo-12(S)-hydroxy-eicosa-(8E,10E,14Z)-trienoyl-CoA + H+ + NADH  (peroxisome)
   Genes: ACAA1 and EHHADH and HSD17B4
   Evidence: PMID 7649996

115. MAR01211, EC 2.3.1.16
   3,5-dioxo-12(S)-hydroxy-eicosa-(8E,10E,14Z)-trienoyl-CoA + CoA => 3-oxo-10(S)-hydroxy-octadeca-(6E,8E,12Z)-trienoyl-CoA + acetyl-CoA  (peroxisome)
   Genes: ACAA1 and MYO5B
   Evidence: PMID 7649996

116. MAR01213, EC 3.1.2.2
   3-oxo-10(S)-hydroxy-octadeca-(6E,8E,12Z)-trienoyl-CoA + H2O => 3-oxo-10(S)-hydroxy-octadeca-(6E,8E,12Z)-trienoate + CoA + H+  (peroxisome)
   Genes: ACOT7 or ACOT2 or BAAT or ACOT4 or ACOT1 or ACOT6
   Evidence: PMID 11673457

117. MAR01245, EC 1.1.1.184
   20-COOH-10,11-dihydro-LTB4 + NADP+ => 20-COOH-LTB4 + H+ + NADPH  (mitochondria)
   Genes: DHRS4 or CBR1 or CBR3
   Evidence: PMID 9862787, 8847485

118. MAR01247
   20-COOH-LTB4 + CoA + FAD + H2O + NAD+ => 18-COOH-LTB4 + acetyl-CoA + FADH2 + H+ + NADH  (mitochondria)

119. MAR01249, EC 6.2.1.3
   20-COOH-LTB4 + ATP + CoA <=> 20-CoA-20-oxo-LTB4 + AMP + PPi  (mitochondria)
   Genes: ACSL4 or ACSBG1 or ACSL3 or ACSBG2 or SLC27A2 or ACSL1 or ACSL6 or ACSL5 or MEIKIN
   Evidence: PMID 9784915

120. MAR01253, EC 1.3.3.6
   20-CoA-20-oxo-LTB4 + O2 => (18E)-20-oxo-20-CoA-LTB4 + H2O2  (mitochondria)
   Genes: ACOX3 or ACOX1
   Evidence: PMID 12054595

121. MAR01255, EC 4.2.1.17
   (18E)-20-oxo-20-CoA-LTB4 + H2O => 20-CoA-20-oxo-18r-hydroxy-LTB4  (mitochondria)
   Genes: HADHA and EHHADH and ECHS1
   Evidence: PMID 12054595

122. MAR01257, EC 1.1.1.35, 1.1.1.211
   20-CoA-20-oxo-18r-hydroxy-LTB4 + NAD+ => 18,20-dioxo-20-CoA-LTB4 + H+ + NADH  (mitochondria)
   Genes: HSD17B10 and HADHA and HADH
   Evidence: PMID 12054595

123. MAR01259, EC 2.3.1.16, 1.1.1.211
   18,20-dioxo-20-CoA-LTB4 + CoA => 18-CoA-18-oxo-dinor-LTB4 + acetyl-CoA  (mitochondria)
   Genes: HADHA and HADHB and ACAA2
   Evidence: PMID 12054595

124. MAR01261, EC 3.1.2.2
   18-CoA-18-oxo-dinor-LTB4 + H2O => CoA + H+ + omega-carboxy-trinor-LTB4  (mitochondria)
   Genes: ACOT7 or ACOT2 or BAAT or ACOT4 or ACOT1 or ACOT6
   Evidence: PMID 11673457

125. MAR01246, EC 1.1.1.184
   20-COOH-10,11-dihydro-LTB4 + NADP+ => 20-COOH-LTB4 + H+ + NADPH  (peroxisome)
   Genes: DHRS4 or CBR1 or CBR3
   Evidence: PMID 9862787, 8847485

126. MAR01251, EC 6.2.1.3
   20-COOH-LTB4 + ATP + CoA <=> 20-CoA-20-oxo-LTB4 + AMP + PPi  (peroxisome)
   Genes: ACSL4 or ACSBG1 or ACSL3 or ACSBG2 or SLC27A2 or ACSL1 or ACSL6 or ACSL5 or MEIKIN
   Evidence: PMID 9784915

127. MAR01254, EC 1.3.3.6
   20-CoA-20-oxo-LTB4 + O2 => (18E)-20-oxo-20-CoA-LTB4 + H2O2  (peroxisome)
   Genes: ACOX3 or ACOX1
   Evidence: PMID 12054595

128. MAR01256, EC 4.2.1.17
   (18E)-20-oxo-20-CoA-LTB4 + H2O => 20-CoA-20-oxo-18r-hydroxy-LTB4  (peroxisome)
   Genes: HADHA and EHHADH and ECI1 and ECI2
   Evidence: PMID 12054595

129. MAR01258, EC 1.1.1.35, 1.1.1.211
   20-CoA-20-oxo-18r-hydroxy-LTB4 + NAD+ => 18,20-dioxo-20-CoA-LTB4 + H+ + NADH  (peroxisome)
   Genes: ACAA1 and EHHADH and HSD17B4
   Evidence: PMID 12054595

130. MAR01260, EC 2.3.1.16
   18,20-dioxo-20-CoA-LTB4 + CoA => 18-CoA-18-oxo-dinor-LTB4 + acetyl-CoA  (peroxisome)
   Genes: ACAA1 and MYO5B
   Evidence: PMID 12054595

131. MAR01262, EC 3.1.2.2
   18-CoA-18-oxo-dinor-LTB4 + H2O => CoA + H+ + omega-carboxy-trinor-LTB4  (peroxisome)
   Genes: ACOT7 or ACOT2 or BAAT or ACOT4 or ACOT1 or ACOT6
   Evidence: PMID 11673457

132. MAR01250, EC 6.2.1.3
   20-COOH-LTB4 + ATP + CoA => 20-CoA-20-oxo-LTB4 + AMP + PPi  (endoplasmic reticulum)
   Genes: ACSL4 or ACSBG1 or ACSL3 or ACSBG2 or SLC27A2 or ACSL1 or ACSL6 or ACSL5 or MEIKIN
   Evidence: PMID 9784915 Closed in the default model.

133. MAR01263, EC 6.2.1.3
   10,11-dihydro-LTB4-CoA + AMP + PPi => 10,11-dihydro-LTB4 + ATP + CoA  (cytosol)
   Genes: ACSL4 or ACSBG1 or ACSL3 or ACSBG2 or SLC27A2 or ACSL1 or ACSL6 or ACSL5 or MEIKIN
   Evidence: PMID 9784915 Closed in the default model.

134. MAR01264, EC 6.2.1.3
   10,11-dihydro-LTB4-CoA + AMP + PPi => 10,11-dihydro-LTB4 + ATP + CoA  (mitochondria)
   Genes: ACSL4 or ACSBG1 or ACSL3 or ACSBG2 or SLC27A2 or ACSL1 or ACSL6 or ACSL5 or MEIKIN
   Evidence: PMID 9784915 Closed in the default model.

135. MAR01265, EC 6.2.1.3
   10,11-dihydro-LTB4-CoA + AMP + PPi => 10,11-dihydro-LTB4 + ATP + CoA  (endoplasmic reticulum)
   Genes: ACSL4 or ACSBG1 or ACSL3 or ACSBG2 or SLC27A2 or ACSL1 or ACSL6 or ACSL5 or MEIKIN
   Evidence: PMID 9784915 Closed in the default model.

136. MAR01235, EC 1.14.13.30
   10,11-dihydro-LTB4 + H+ + NADPH + O2 => 20-OH-10,11-dihydro-LTB4 + H2O + NADP+  (endoplasmic reticulum)
   Genes: CYP4F11 or CYP4F22 or CYP4F2 or CYP4F8 or CYP4F3
   Evidence: PMID 9862787, 8244977 Closed in the default model.

137. MAR01237, EC 1.14.13.30
   20-OH-10,11-dihydro-LTB4 + H+ + NADPH + O2 => 10,11-dihydro-20-dihydroxy-LTB4 + H2O + NADP+  (endoplasmic reticulum)
   Genes: CYP4F11 or CYP4F22 or CYP4F2 or CYP4F8 or CYP4F3
   Evidence: PMID 9862787, 8244977 Closed in the default model.

138. MAR01239, EC 1.14.13.30
   10,11-dihydro-20-dihydroxy-LTB4 + H+ + NADPH + O2 => 10,11-dihydro-20-trihydroxy-LTB4 + H2O + NADP+  (endoplasmic reticulum)
   Genes: CYP4F11 or CYP4F22 or CYP4F2 or CYP4F8 or CYP4F3
   Evidence: PMID 9862787, 8244977 Closed in the default model.

139. MAR01266, EC 6.2.1.3
   10,11-dihydro-LTB4-CoA + AMP + PPi => 10,11-dihydro-LTB4 + ATP + CoA  (peroxisome)
   Genes: ACSL4 or ACSBG1 or ACSL3 or ACSBG2 or SLC27A2 or ACSL1 or ACSL6 or ACSL5 or MEIKIN
   Evidence: PMID 9784915 Closed in the default model.

140. MAR01270, EC 1.3.3.6
   10,11-dihydro-LTB4-CoA + O2 => 5(S),12(R)-dihydroxy-eicosa-2,8-trans-6,14-cis-tetraenoyl-CoA + H2O2  (mitochondria)
   Genes: ACOX3 or ACOX1
   Evidence: PMID 11368003, 9862787

141. MAR01272, EC 4.2.1.17
   5(S),12(R)-dihydroxy-eicosa-2,8-trans-6,14-cis-tetraenoyl-CoA + H2O => 3(S),5(S),12(R)-trihydroxy-eicosa-8-trans-6,14-cis-trienoyl-CoA  (mitochondria)
   Genes: HADHA and EHHADH and ECHS1
   Evidence: PMID 11368003, 9862787

142. MAR01274, EC 1.1.1.35, 1.1.1.211
   3(S),5(S),12(R)-trihydroxy-eicosa-8-trans-6,14-cis-trienoyl-CoA + NAD+ => 3-oxo-5(S),12(R)-dihydroxy-eicosa-8-trans-6,14-cis-trienoyl-CoA + H+ + NADH  (mitochondria)
   Genes: HSD17B10 and HADHA and HADH
   Evidence: PMID 11368003, 9862787

143. MAR01276, EC 2.3.1.16, 1.1.1.211
   3-oxo-5(S),12(R)-dihydroxy-eicosa-8-trans-6,14-cis-trienoyl-CoA + CoA => 3(S),10(R)-OH-octadeca-6-trans-4,12-cis-trienoyl-CoA + acetyl-CoA  (mitochondria)
   Genes: HADHA and HADHB and ACAA2
   Evidence: PMID 9862787, 11368003

144. MAR01278, EC 3.1.2.2
   3(S),10(R)-OH-octadeca-6-trans-4,12-cis-trienoyl-CoA + H2O => 3(S),10(R)-OH-octadeca-6-trans-4,12-cis-trienoate + CoA + H+  (mitochondria)
   Genes: ACOT7 or ACOT2 or BAAT or ACOT4 or ACOT1 or ACOT6
   Evidence: PMID 11673457

145. MAR01271, EC 1.3.3.6
   10,11-dihydro-LTB4-CoA + O2 => 5(S),12(R)-dihydroxy-eicosa-2,8-trans-6,14-cis-tetraenoyl-CoA + H2O2  (peroxisome)
   Genes: ACOX3 or ACOX1
   Evidence: PMID 11368003, 9862787

146. MAR01273, EC 4.2.1.17
   5(S),12(R)-dihydroxy-eicosa-2,8-trans-6,14-cis-tetraenoyl-CoA + H2O => 3(S),5(S),12(R)-trihydroxy-eicosa-8-trans-6,14-cis-trienoyl-CoA  (peroxisome)
   Genes: HADHA and EHHADH and ECI1 and ECI2
   Evidence: PMID 11368003, 9862787

147. MAR01275, EC 1.1.1.35, 1.1.1.211
   3(S),5(S),12(R)-trihydroxy-eicosa-8-trans-6,14-cis-trienoyl-CoA + NAD+ => 3-oxo-5(S),12(R)-dihydroxy-eicosa-8-trans-6,14-cis-trienoyl-CoA + H+ + NADH  (peroxisome)
   Genes: ACAA1 and EHHADH and HSD17B4
   Evidence: PMID 11368003, 9862787

148. MAR01277, EC 2.3.1.16
   3-oxo-5(S),12(R)-dihydroxy-eicosa-8-trans-6,14-cis-trienoyl-CoA + CoA => 3(S),10(R)-OH-octadeca-6-trans-4,12-cis-trienoyl-CoA + acetyl-CoA  (peroxisome)
   Genes: ACAA1 and MYO5B
   Evidence: PMID 9862787, 11368003

149. MAR01279, EC 3.1.2.2
   3(S),10(R)-OH-octadeca-6-trans-4,12-cis-trienoyl-CoA + H2O => 3(S),10(R)-OH-octadeca-6-trans-4,12-cis-trienoate + CoA + H+  (peroxisome)
   Genes: ACOT7 or ACOT2 or BAAT or ACOT4 or ACOT1 or ACOT6
   Evidence: PMID 11673457

150. MAR01280, EC 1.1.1.184
   10,11-dihydro-12-epi-LTB4 + NADP+ => 10,11-dihydro-12-oxo-LTB4 + H+ + NADPH  (cytosol)
   Genes: DHRS4 or CBR1 or CBR3 Closed in the default model.

151. MAR01281, EC 1.1.1.184
   10,11-dihydro-12-epi-LTB4 + NADP+ => 10,11-dihydro-12-oxo-LTB4 + H+ + NADPH  (mitochondria)
   Genes: DHRS4 or CBR1 or CBR3 Closed in the default model.

152. MAR01285
   10,11-dihydro-12-epi-LTB4 => 10,11-dihydro-LTB4  (cytosol)
   Evidence: PMID 9862787, 8244977 Closed in the default model.

153. MAR01287, EC 1.14.13.34
   H+ + leukotriene E4 + NADPH + O2 => 20-hydroxy-LTE4 + H2O + NADP+  (peroxisome)
   Evidence: PMID 12054595

154. MAR01288, EC 1.1.1.1
   20-hydroxy-LTE4 + NAD+ => 20-oxo-LTE4 + H+ + NADH  (peroxisome)
   Genes: ADHFE1 or ADH6 or ADH1A or ADH7 or ADH1B or ADH5 or ADH4 or ADH1C
   Evidence: PMID 12054595

155. MAR01289, EC 1.2.1.3
   20-oxo-LTE4 + H2O + NAD+ => 20-COOH-LTE4 + 2 H+ + NADH  (peroxisome)
   Genes: ALDH3A2 or ALDH2 or ALDH1B1 or ALDH9A1 or ALDH7A1
   Evidence: PMID 12054595

156. MAR01290, EC 6.2.1.3
   20-COOH-LTE4-CoA + AMP + PPi <=> 20-COOH-LTE4 + ATP + CoA  (peroxisome)
   Genes: ACSL4 or ACSBG1 or ACSL3 or ACSBG2 or SLC27A2 or ACSL1 or ACSL6 or ACSL5 or MEIKIN
   Evidence: PMID 9784915

157. MAR01291, EC 1.3.3.6
   20-COOH-LTE4-CoA + O2 => (18E)-20-oxo-20-CoA-LTE4 + H2O2  (peroxisome)
   Genes: ACOX3 or ACOX1
   Evidence: PMID 12054595

158. MAR01292, EC 4.2.1.17
   (18E)-20-oxo-20-CoA-LTE4 + H2O => 18(R)-hydroxy-20-oxo-20-CoA-LTE4  (peroxisome)
   Genes: HADHA and EHHADH and ECI1 and ECI2
   Evidence: PMID 12054595

159. MAR01293, EC 1.1.1.35, 1.1.1.211
   18(R)-hydroxy-20-oxo-20-CoA-LTE4 + NAD+ => 20-COOH-18-oxo-LTE4-CoA + H+ + NADH  (peroxisome)
   Genes: ACAA1 and EHHADH and HSD17B4
   Evidence: PMID 12054595, 12054595

160. MAR01294, EC 2.3.1.16
   20-COOH-18-oxo-LTE4-CoA + CoA => acetyl-CoA + omega-COOH-dinor-LTE4-CoA  (peroxisome)
   Genes: ACAA1 and MYO5B
   Evidence: PMID 12054595

161. MAR01295, EC 3.1.2.2
   18-COOH-LTE4 + CoA + H+ <=> H2O + omega-COOH-dinor-LTE4-CoA  (peroxisome)
   Genes: ACOT7 or ACOT2 or BAAT or ACOT4 or ACOT1 or ACOT6
   Evidence: PMID 11673457

162. MAR01296, EC 1.3.3.6
   O2 + omega-COOH-dinor-LTE4-CoA => 18-COOH-(16E)-dinor-LTE5-CoA + H2O2  (peroxisome)
   Genes: ACAA1 or ACOX3 or ACOX1 or ACOX2
   Evidence: PMID 12054595

163. MAR01297, EC 1.3.1.34
   18-COOH-(15E)-dinor-LTE4-CoA + NADP+ <=> 18-COOH-(16E)-dinor-LTE5-CoA + H+ + NADPH  (peroxisome)
   Genes: DECR1 or DECR2
   Evidence: PMID 12054595

164. MAR01298, EC 5.3.3.8
   16e-18-oxo-18-CoA-dinor-LTE4 <=> 18-COOH-(15E)-dinor-LTE4-CoA  (peroxisome)
   Genes: HADHA and EHHADH and ECI1 and ECI2
   Evidence: PMID 12054595

165. MAR01299, EC 4.2.1.17
   16e-18-oxo-18-CoA-dinor-LTE4 + H2O => 16(S)-hydroxy-18-oxo-18-CoA-LTE4  (peroxisome)
   Genes: HADHA and EHHADH and ECI1 and ECI2
   Evidence: PMID 12054595

166. MAR01300, EC 1.1.1.35, 1.1.1.211
   16(S)-hydroxy-18-oxo-18-CoA-LTE4 + NAD+ => 16,18-oxo-18-CoA-dinor-LTE4 + H+ + NADH  (peroxisome)
   Genes: ACAA1 and EHHADH and HSD17B4
   Evidence: PMID 12054595, 12054595

167. MAR01301, EC 2.3.1.16
   16e-18-oxo-18-CoA-dinor-LTE4 + CoA + H2O => acetyl-CoA + 5 H+ + omega-COOH-tetranor-LTE3-CoA  (peroxisome)
   Genes: ACAA1 and MYO5B

168. MAR01303, EC 1.3.3.6
   3 H+ + O2 + omega-COOH-tetranor-LTE3-CoA => (13E)-tetranor-16-oxo-16-CoA-LTE4 + H2O2  (peroxisome)
   Genes: ACOX3 or ACOX1

169. MAR01304, EC 3.1.2.2
   (13E)-tetranor-16-oxo-16-CoA-LTE4 + H2O => (13E)-tetranor-16-carboxy-LTE4 + CoA + H+  (peroxisome)
   Genes: ACOT7 or ACOT2 or BAAT or ACOT4 or ACOT1 or ACOT6
   Evidence: PMID 11673457

Subsystem: Leukotriene metabolism